Cardiolipin Biosynthesis CL(22:5(4Z,7Z,10Z,13Z,16Z)/20:3(11Z,14Z,17Z)/18:2(9Z,12Z)/18:1(9Z)) (SMP0249223)

Organism: Homo sapiens
Category: Metabolite Pathway / Metabolic

Description:
Cardiolipin (CL) is an important component of the inner mitochondrial membrane where it constitutes about 20% of the total lipid composition. It is essential for the optimal function of numerous enzymes that are involved in mitochondrial energy metabolism (Wikipedia). Cardiolipin biosynthesis occurs mainly in the mitochondria, but there also exists an alternative synthesis route for CDP-diacylglycerol that takes place in the endoplasmic reticulum. This second route may supplement this pathway. All membrane-localized enzymes are coloured dark green in the image. First, dihydroxyacetone phosphate (or glycerone phosphate) from glycolysis is used by the cytosolic enzyme glycerol-3-phosphate dehydrogenase [NAD(+)] to synthesize sn-glycerol 3-phosphate. Second, the mitochondrial outer membrane enzyme glycerol-3-phosphate acyltransferase esterifies an acyl-group to the sn-1 position of sn-glycerol 3-phosphate to form 1-acyl-sn-glycerol 3-phosphate (lysophosphatidic acid or LPA). Third, the enzyme 1-acyl-sn-glycerol-3-phosphate acyltransferase converts LPA into phosphatidic acid (PA or 1,2-diacyl-sn-glycerol 3-phosphate) by esterifying an acyl-group to the sn-2 position of the glycerol backbone. PA is then transferred to the inner mitochondrial membrane to continue cardiolipin synthesis. Fourth, magnesium-dependent phosphatidate cytidylyltransferase catalyzes the conversion of PA into CDP-diacylglycerol. Fifth, CDP-diacylglycerol--glycerol-3-phosphate 3-phosphatidyltransferase synthesizes phosphatidylglycerophosphate (PGP). Sixth, phosphatidylglycerophosphatase and protein-tyrosine phosphatase dephosphorylates PGP to form phosphatidylglycerol (PG). Last, cardiolipin synthase catalyzes the synthesis of cardiolipin by transferring a phosphatidyl group from a second CDP-diacylglycerol to PG. It requires a divalent metal cation cofactor.

Reactions among these elements:
1. Dihydroxyacetone phosphate + NADH => Glycerol 3-phosphate + NAD; enzyme: Glycerol-3-phosphate dehydrogenase [NAD(+)], cytoplasmic (GPD1)
2. Osbondoyl-CoA + Glycerol 3-phosphate => Coenzyme A + LysoPA(22:5(4Z,7Z,10Z,13Z,16Z)/0:0); enzyme: Glycerol-3-phosphate acyltransferase (GPAM)

Proteins:
Glycerol-3-phosphate dehydrogenase [NAD(+)], cytoplasmic (GPD1, P21695); 1-Acyl-sn-glycerol-3-phosphate acyltransferase epsilon (AGPAT5, Q9NUQ2); Phosphatidate cytidylyltransferase 2 (CDS2, O95674); CDP-diacylglycerol--glycerol-3-phosphate 3-phosphatidyltransferase, mitochondrial (PGS1, Q32NB8); Phosphatidylglycerophosphatase and protein-tyrosine phosphatase 1 (PTPMT1, Q8WUK0); Cardiolipin synthase (CRLS1, Q9UJA2); Glycerol-3-phosphate acyltransferase

Genes in the diagram:
GPAM

Metabolites:
CDP-DG(18:2(9Z,12Z)/18:1(9Z)); Coenzyme A; Cytidine monophosphate; Cytidine triphosphate; Dihydroxyacetone phosphate; Eicosatrienoyl-CoA; Glycerol 3-phosphate; Hydrogen Ion; LysoPA(22:5(4Z,7Z,10Z,13Z,16Z)/0:0); NAD; NADH; Osbondoyl-CoA; PG(16:0/16:0); Phosphate; Pyrophosphate; Water

References:
PMID 16678169, PMID 21173190, PMID 22409430, PMID 18238778, PMID 16460752, PMID 24549054, PMID 7772607, PMID 14702039, PMID 17974005